Exchange and demand reactions in Acetobacter aceti
Subsystem of Acetobacter_aceti_SEED_model (sandialabs/RetSynth), a genome-scale metabolic model of Acetobacter aceti. It holds 75 reactions.

Boundary reactions, extracellular_0, both ways: Fe2+; Cl-; Sulfate; Urea; Mg; fe3; H2O; CO2; O2; meso-2,6-Diaminopimelate; Isocitrate; dATP; gly-asn-L; Dextrin; Mn2+; Cobinamide; phenol palmitic acid; CoA; L-Lysine; L-Isoleucine; 2-Oxoglutarate; L-Leucine; dTMP; TTP; L-Glutamate; Cu2+; L-Histidine; UMP; Putrescine; dGTP; NH3; K+; 2-Isopropylmalate; L-Valine; Folate; TRHL; Ca2+; Maltoheptaose; met-L-ala-L; Dephospho-CoA; Riboflavin; Pyridoxal; L-Threonine; S-Adenosyl-L-methionine; L-Phenylalanine; Menaquinone 7; Thiamin; ocdca; L-Tyrosine; L-Proline; L-Serine; L-Tryptophan; Oxidized glutathione; 3',5'-Cyclic CMP; Deoxyguanosine; N-Acetyl-D-mannosamine; PPi; NADP; Spermidine; Gly-Gln; GTP; D-Alanine; D-Glutamate; L-Arginine; Heme; N,N-bisformyl-dityrosine; L-Glutamine; Zn2+; Co2+; Niacin; ala-L-asp-L; Neu5Ac; Glycerol-3-phosphate; ala-L-glu-L.
Boundary reactions, cytosol_0, both ways: Biomass.